One subsystem of AGORA2 Staphylococcus aureus A9299, a genome-scale metabolic model of Staphylococcus aureus A9299, version 2.01: 11 reactions and 11 genes.

- N6-(1,2-Dicarboxyethyl)-AMP <-> AMP + Fumarate in the cytosol. adenylsuccinate lyase (EC 4.3.2.2), encoded by SAKG_RS06560.
- (S)-2-[5-Amino-1-(5-phospho-D-ribosyl)imidazole-4-carboxamido]succinate <-> 5-Amino-1-(5-Phospho-D-ribosyl)imidazole-4-carboxamide + Fumarate in the cytosol. adenylosuccinate lyase (EC 4.3.2.2), encoded by SAKG_RS06560.
- 10-Formyltetrahydrofolate + 5-Amino-1-(5-Phospho-D-ribosyl)imidazole-4-carboxamide <-> 5-Formamido-1-(5-phospho-D-ribosyl)imidazole-4-carboxamide + 5,6,7,8-Tetrahydrofolate in the cytosol. Phosphoribosylaminoimidazolecarboxamide Formyltransferase (EC 2.1.2.3), encoded by 553581.3.986_12.peg.
- Water + IMP <-> 5-Formamido-1-(5-phospho-D-ribosyl)imidazole-4-carboxamide in the cytosol. IMP Cyclohydrolase (EC 2.1.2.3, 3.5.4.10), encoded by 553581.3.986_12.peg.
- L-glutamine + Water + 5-Phospho-alpha-D-ribose 1-diphosphate -> L-glutamate + Diphosphate + 5-Phospho-beta-D-ribosylamine in the cytosol. Glutamine Phosphoribosyldiphosphate Amidotransferase (EC 2.4.2.14), encoded by 553581.3.989.peg.
- ATP + Glycine + 5-Phospho-beta-D-ribosylamine -> ADP + N1-(5-Phospho-D-ribosyl)glycinamide + proton + hydrogenphosphate in the cytosol. phosphoribosylglycinamide synthetase (EC 6.3.4.13), encoded by 553581.3.985.peg.
- 10-Formyltetrahydrofolate + N1-(5-Phospho-D-ribosyl)glycinamide -> N2-Formyl-N1-(5-phospho-D-ribosyl)glycinamide + proton + 5,6,7,8-Tetrahydrofolate in the cytosol. phosphoribosylglycinamide formyltransferase, irreversible (EC 2.1.2.2), encoded by 553581.3.987_3.peg.
- ATP + N2-Formyl-N1-(5-phospho-D-ribosyl)glycinamide + L-glutamine + Water -> ADP + 2-(Formamido)-N1-(5-phospho-D-ribosyl)acetamidine + L-glutamate + proton + hydrogenphosphate in the cytosol. Phosphoribosylformylglycinamidine Synthase (EC 6.3.5.3), encoded by 553581.3.990_5.peg or 553581.3.991_6.peg or 553581.3.992_7.peg.
- ATP + 2-(Formamido)-N1-(5-phospho-D-ribosyl)acetamidine -> ADP + 5-amino-1-(5-phospho-D-ribosyl)imidazole + 2 proton + hydrogenphosphate in the cytosol. phosphoribosylaminoimidazole synthase (EC 6.3.3.1), encoded by 553581.3.988_8.peg.
- 5-amino-1-(5-phospho-D-ribosyl)imidazole + ATP + Bicarbonate -> 5-amino-1-(5-phospho-D-ribosyl)imidazole-4-carboxylate + ADP + proton + hydrogenphosphate in the cytosol. Phosphoribosylaminoimidazole carboxylase (EC 4.1.1.21), encoded by 553581.3.994_15.peg.
- 5-amino-1-(5-phospho-D-ribosyl)imidazole-4-carboxylate + L-aspartate + ATP -> (S)-2-[5-Amino-1-(5-phospho-D-ribosyl)imidazole-4-carboxamido]succinate + ADP + proton + hydrogenphosphate in the cytosol. phosphoribosylaminoimidazolesuccinocarboxamide synthase (EC 6.3.2.6), encoded by 553581.3.993_10.peg.

Subsystem: Purine synthesis